filtered-Reactions.tbl (DriesClose/Validation-PaRMMoSaHN): NAD(P)/NADPH interconversion
Organism: an organism or community that the file does not name
7 reactions and 1 gene.

1. ATP:NAD+ 2'-phosphotransferase (rxn00077_c0), EC 2.7.1.23
   ATP + NAD => H+ + ADP + NADP  (cytosol)
   Genes: OCPOBL_03615
   KEGG R00104; MetaNetX MNXR101882

2. ATP:NADH 2'-phosphotransferase (rxn00078_c0), EC 2.7.1.86, 2.7.1.96
   ATP + NADH => H+ + ADP + NADPH  (cytosol)
   Genes: OCPOBL_03615
   KEGG R00105; MetaNetX MNXR106390

3. NAD kinase (GTP) (rxn10056_c0), EC 2.7.1.23
   NAD + GTP => H+ + NADP + GDP  (cytosol)
   Genes: OCPOBL_03615

4. NAD kinase (dATP) (rxn10057_c0), EC 2.7.1.23
   NAD + dATP => H+ + NADP + dADP  (cytosol)
   Genes: OCPOBL_03615

5. NAD kinase (dGTP) (rxn10058_c0), EC 2.7.1.23
   NAD + dGTP => H+ + NADP + dGDP  (cytosol)
   Genes: OCPOBL_03615

6. NAD kinase (dCTP) (rxn10059_c0), EC 2.7.1.23
   NAD + dCTP => H+ + NADP + dCDP  (cytosol)
   Genes: OCPOBL_03615

7. NAD kinase (dTTP) (rxn10060_c0), EC 2.7.1.23
   NAD + TTP => H+ + NADP + dTDP  (cytosol)
   Genes: OCPOBL_03615